Cardiolipin Biosynthesis CL(15:0/18:2(9Z,11Z)/19:0/25:0) (PW223621)

Organism: Homo sapiens
Category: Metabolic

Description:
Cardiolipin (CL) is an important component of the inner mitochondrial membrane where it constitutes about 20% of the total lipid composition. It is essential for the optimal function of numerous enzymes that are involved in mitochondrial energy metabolism (Wikipedia). Cardiolipin biosynthesis occurs mainly in the mitochondria, but there also exists an alternative synthesis route for CDP-diacylglycerol that takes place in the endoplasmic reticulum. This second route may supplement this pathway. All membrane-localized enzymes are coloured dark green in the image. First, dihydroxyacetone phosphate (or glycerone phosphate) from glycolysis is used by the cytosolic enzyme glycerol-3-phosphate dehydrogenase [NAD(+)] to synthesize sn-glycerol 3-phosphate. Second, the mitochondrial outer membrane enzyme glycerol-3-phosphate acyltransferase esterifies an acyl-group to the sn-1 position of sn-glycerol 3-phosphate to form 1-acyl-sn-glycerol 3-phosphate (lysophosphatidic acid or LPA). Third, the enzyme 1-acyl-sn-glycerol-3-phosphate acyltransferase converts LPA into phosphatidic acid (PA or 1,2-diacyl-sn-glycerol 3-phosphate) by esterifying an acyl-group to the sn-2 position of the glycerol backbone. PA is then transferred to the inner mitochondrial membrane to continue cardiolipin synthesis. Fourth, magnesium-dependent phosphatidate cytidylyltransferase catalyzes the conversion of PA into CDP-diacylglycerol. Fifth, CDP-diacylglycerol--glycerol-3-phosphate 3-phosphatidyltransferase synthesizes phosphatidylglycerophosphate (PGP). Sixth, phosphatidylglycerophosphatase and protein-tyrosine phosphatase dephosphorylates PGP to form phosphatidylglycerol (PG). Last, cardiolipin synthase catalyzes the synthesis of cardiolipin by transferring a phosphatidyl group from a second CDP-diacylglycerol to PG. It requires a divalent metal cation cofactor.

Proteins:
Glycerol-3-phosphate dehydrogenase [NAD(+)], cytoplasmic (GPD1, P21695); 1-Acyl-sn-glycerol-3-phosphate acyltransferase epsilon (AGPAT5, Q9NUQ2); Phosphatidate cytidylyltransferase 2 (CDS2, O95674); CDP-diacylglycerol--glycerol-3-phosphate 3-phosphatidyltransferase, mitochondrial (PGS1, Q32NB8); Phosphatidylglycerophosphatase and protein-tyrosine phosphatase 1 (PTPMT1, Q8WUK0); Cardiolipin synthase (CRLS1, Q9UJA2); Glycerol-3-phosphate acyltransferase

Genes in the diagram:
GPAM

Metabolites:
CDP-DG(15:0/15:0); Coenzyme A; Cytidine monophosphate; Cytidine triphosphate; Dihydroxyacetone phosphate; Glycerol 3-phosphate; Hydrogen Ion; LysoPA(15:0/0:0); NAD; NADH; Oleoyl-CoA; PA(15:0/15:0); PG(16:0/16:0); PGP(15:0/15:0); Phosphate; Pyrophosphate; Tetradecanoyl-CoA ; Water

Reactions among these elements:
1. Dihydroxyacetone phosphate + NADH => Glycerol 3-phosphate + NAD; catalyst: Glycerol-3-phosphate dehydrogenase [NAD(+)], cytoplasmic (GPD1)
2. CDP-DG(15:0/15:0) + Glycerol 3-phosphate => PGP(15:0/15:0) + Cytidine monophosphate; catalyst: CDP-diacylglycerol--glycerol-3-phosphate 3-phosphatidyltransferase, mitochondrial

References:
PMID 16678169, PMID 21173190, PMID 22409430, PMID 18238778, PMID 16460752